One subsystem of EMBL GEMs Fructobacillus durionis DSM 19113, a genome-scale metabolic model of Fructobacillus durionis DSM 19113: 9 reactions and 3 genes.
The model file names no subsystems; reactions are grouped by the subsystem or pathway that their identifiers have in BiGG, VMH, KEGG or MetaCyc, so a group may be only a fragment of its pathway.

- L-Homocysteine + L-Serine => L-Cystathionine + H2O in the cytosol. Cystathionine beta synthase (EC 4.2.1.22), no gene assigned.
- L-Cystathionine + H2O => 2-Oxobutanoate + L-Cysteine + Ammonium in the cytosol. Cystathionine g lyase (EC 4.4.1.1), no gene assigned.
- S-Adenosyl-L-homocysteine + H2O => Adenine + S-Ribosyl-L-homocysteine in the cytosol. S-adenosylhomocysteine nucleosidase (EC 3.2.2.9), encoded by WP_091501891.1.
- S-Adenosyl-L-methionine + L-Homocysteine => S-Adenosyl-L-homocysteine + H+ + L-Methionine in the cytosol. Homocysteine S-methyltransferase (EC 2.1.1.10), no gene assigned.
- ATP + H2O + L-Methionine => S-Adenosyl-L-methionine + Phosphate + Diphosphate in the cytosol. Methionine adenosyltransferase (EC 2.5.1.6), encoded by WP_091501159.1.
- Hydrogen peroxide + L-Methionine => H2O + L-Methionine Sulfoxide in the cytosol. Methionine oxidation (spontaneous), spontaneous (no gene).
- L-Methionine Sulfoxide + Reduced thioredoxin => H2O + L-Methionine + Oxidized thioredoxin in the cytosol. L-methionine-S-oxide reductase (EC 1.8.4.14), encoded by WP_091502057.1.
- Hydrogen peroxide + L-Methionine => H2O + L-methionine-R-sulfoxide in the cytosol. Methionine oxidation 2 (spontaneous), spontaneous (no gene).
- L-methionine-R-sulfoxide + Reduced thioredoxin => H2O + L-Methionine + Oxidized thioredoxin in the cytosol. L-methionine-R-sulfoxide reductase (EC 1.8.4.14), encoded by WP_091502057.1.

Subsystem: Methionine Metabolism